One subsystem of Cecum.out.p_ctg.gfa.seq.fa.len.circular.fa.152 (ParkinsonLab/ChickenGIT_modeling), a genome-scale metabolic model of an organism or community that the file does not name: 21 reactions and 7 genes.

reaction | equation | compartment | EC | gene rule | PMID
ATP:acetate phosphotransferase | ATP + Acetate ⇌ ADP + Acetylphosphate | cytosol | 2.7.2.1 | Cecum_out_p_ctg_gfa_seq_fa_len_circular__265806_266987 | -
acetyl-CoA:phosphate acetyltransferase | Phosphate + Acetyl-CoA ⇌ CoA + Acetylphosphate | cytosol | 2.3.1.8 | Cecum_out_p_ctg_gfa_seq_fa_len_circular__264720_265724 | -
Ethanol:NAD+ oxidoreductase | NAD + Ethanol ⇌ H+ + NADH + Acetaldehyde | cytosol | 1.1.1.1 | Cecum_out_p_ctg_gfa_seq_fa_len_circular__583896_581326 | -
acetaldehyde:NAD+ oxidoreductase (CoA-acetylating) | NAD + CoA + Acetaldehyde ⇌ H+ + Acetyl-CoA + NADH | cytosol | 1.2.1.10 | Cecum_out_p_ctg_gfa_seq_fa_len_circular__583896_581326 | -
Glycerol:NAD+ oxidoreductase | NAD + Glycerol ⇌ H+ + NADH + D-Glyceraldehyde | cytosol | 1.1.1.1 | Cecum_out_p_ctg_gfa_seq_fa_len_circular__583896_581326 or Cecum_out_p_ctg_gfa_seq_fa_len_circular__980662_979580 | -
butanal:NAD+ oxidoreductase (CoA-acylating) | NAD + CoA + Butanal ⇌ H+ + NADH + Butyryl-CoA | cytosol | 1.2.1.57 | Cecum_out_p_ctg_gfa_seq_fa_len_circular__583890_581332 | -
Retinol:NAD+ oxidoreductase | NAD + Retinol ⇌ H+ + NADH + Retinal | cytosol | 1.1.1.1 | Cecum_out_p_ctg_gfa_seq_fa_len_circular__583896_581326 | -
Propane-1,3-diol:NAD+ 1-oxidoreductase | H+ + NADH + Propanal ⇌ NAD + Optal | cytosol | 1.1.1.1 | Cecum_out_p_ctg_gfa_seq_fa_len_circular__1288627_1287488 or Cecum_out_p_ctg_gfa_seq_fa_len_circular__355526_356671 or Cecum_out_p_ctg_gfa_seq_fa_len_circular__583896_581326 | -
Phenylethylalcohol:NAD+ oxidoreductase | NAD + 2-phenylethanol ⇌ H+ + NADH + alpha-Tolualdehyde | cytosol | 1.1.1.1 | Cecum_out_p_ctg_gfa_seq_fa_len_circular__583896_581326 | -
4-Hydroxyphenylethanol:NAD+ oxidoreductase | NAD + Tyrosol ⇌ H+ + NADH + 4-Hydroxyphenylacetaldehyde | cytosol | 1.1.1.1 | Cecum_out_p_ctg_gfa_seq_fa_len_circular__583896_581326 | -
rxn03282 | NAD + 5beta-Cholestane-3alpha,7alpha,26-triol ⇌ H+ + NADH + 3alpha,7alpha-Dihydroxy-5beta-cholestan-26-al | cytosol | 1.1.1.1 | Cecum_out_p_ctg_gfa_seq_fa_len_circular__583896_581326 | -
3,4-Dihydroxyphenylethyleneglycol:NAD+ oxidoreductase | NAD + 3,4-Dihydroxyphenylethyleneglycol ⇌ H+ + NADH + 3,4-Dihydroxymandelaldehyde | cytosol | 1.1.1.1 | Cecum_out_p_ctg_gfa_seq_fa_len_circular__583896_581326 | -
3-Methylbutanol:NAD(P) oxidoreductase | NAD + Isoamyl alcohol ⇌ H+ + NADH + 3-Methylbutanal | cytosol | 1.1.1.1 | Cecum_out_p_ctg_gfa_seq_fa_len_circular__583896_581326 | -
1-hydroxymethylnaphthalene:NAD+ oxidoreductase | NAD + 1-Naphthalenemethanol ⇌ H+ + NADH + 1-Naphthaldehyde | cytosol | 1.1.1.1 | Cecum_out_p_ctg_gfa_seq_fa_len_circular__583896_581326 | -
(2-naphthyl)methanol:NAD+ oxidoreductase | NAD + (2-Naphthyl)methanol ⇌ H+ + NADH + 2-Naphthaldehyde | cytosol | 1.1.1.1 | Cecum_out_p_ctg_gfa_seq_fa_len_circular__583896_581326 | -
Trichloroethanol:NAD+ oxidoreductase | H+ + NADH + Chloral hydrate → H2O + NAD + Trichloroethanol | cytosol | 1.1.1.1 | Cecum_out_p_ctg_gfa_seq_fa_len_circular__583896_581326 | -
alcophosphamide:NAD+ oxidoreductase | H+ + NADH + Aldophosphamide ⇌ NAD + Alcophosphamide | cytosol | 1.1.1.1 | Cecum_out_p_ctg_gfa_seq_fa_len_circular__583896_581326 | -
2-phenyl-1,3-propanediol monocarbamate:NAD+ oxidoreductase | NAD + 2-Phenyl-1,3-propanediol monocarbamate ⇌ H+ + NADH + 3-Carbamoyl-2-phenylpropionaldehyde | cytosol | 1.1.1.1 | Cecum_out_p_ctg_gfa_seq_fa_len_circular__583896_581326 | -
4-hydroxy-5-phenyltetrahydro-1,3-oxazin-2-one:NAD+ oxidoreductase | NAD + 4-Hydroxy-5-phenyltetrahydro-1,3-oxazin-2-one ⇌ H+ + NADH + 5-Phenyl-1,3-oxazinane-2,4-dione | cytosol | 1.1.1.1 | Cecum_out_p_ctg_gfa_seq_fa_len_circular__583896_581326 | -
trans-3-Chloro-2-propene-1-ol:NAD+ oxidoreductase | NAD + trans-3-Chloro-2-propene-1-ol ⇌ H+ + NADH + 3-Chloroallyl aldehyde | cytosol | 1.1.1.1 | Cecum_out_p_ctg_gfa_seq_fa_len_circular__583896_581326 | -
cis-3-Chloro-2-propene-1-ol:NAD+ oxidoreductase | NAD + cis-3-Chloro-2-propene-1-ol ⇌ H+ + NADH + cis-3-Chloroallyl aldehyde | cytosol | 1.1.1.1 | Cecum_out_p_ctg_gfa_seq_fa_len_circular__583896_581326 | -

Subsystem: acetylene degradation